Base excision repair - Klebsiella variicola KP5-1
KEGG pathway kpk03410
Organism: Klebsiella variicola KP5-1 (Prokaryotes > Bacteria > Enterobacteria > Klebsiella)
Derived from the reference map by orthology, which does not show that the pathway is active here.
Class: Genetic Information Processing > Replication and repair

Base excision repair (BER) is the predominant DNA damage repair pathway for the processing of small base lesions, derived from oxidation and alkylation damages. BER is normally defined as DNA repair initiated by lesion-specific DNA glycosylases and completed by either of the two sub-pathways: short-patch BER where only one nucleotide is replaced and long-patch BER where 2-13 nucleotides are replaced. Each sub-pathway of BER relies on the formation of protein complexes that assemble at the site of the DNA lesion and facilitate repair in a coordinated fashion. This process of complex formation appears to provide an increase in specificity and efficiency to the BER pathway, thereby facilitating the maintenance of genome integrity by preventing the accumulation of highly toxic repair intermediates.

## Genes
* A593_24730: endonuclease III [K10773; EC 3.2.2.-, 4.2.99.18]
* A593_04745: uracil-DNA glycosylase [K03648; EC 3.2.2.27]
* A593_07075: adenine glycosylase [K03575; EC 3.2.2.31]
* A593_10095: formamidopyrimidine-DNA glycosylase [K10563; EC 3.2.2.23, 4.2.99.18]
* A593_18120: endonuclease VIII [K05522; EC 3.2.2.-, 4.2.99.18]
* A593_02410: 3-methyladenine DNA glycosylase [K01247; EC 3.2.2.21]
* A593_09745: 3-methyladenine DNA glycosylase [K01246; EC 3.2.2.20]
* A593_20830: hypothetical protein [K01142; EC 3.1.11.2]
* A593_02790: endonuclease IV [K01151; EC 3.1.21.2]
* A593_06780: ssDNA exonuclease RecJ [K07462; EC 3.1.-.-]
* ligB (A593_10195): NAD-dependent DNA ligase LigB [K01972; EC 6.5.1.2]
* ligA (A593_04045): NAD-dependent DNA ligase LigA [K01972; EC 6.5.1.2]
